COA SYNTHESIS in Bacteroides sp.
Subsystem of Bacteroides sp. 9_1_42FAA (cgj-tang/MAMBO_MCMC_run), a genome-scale metabolic model of Bacteroides sp.. It holds 3 reactions and 4 genes.
The model file names no subsystems; reactions are grouped by the subsystem or pathway that their identifiers have in BiGG, VMH, KEGG or MetaCyc, so a group may be only a fragment of its pathway.

1. 2 dehydropantoate 2 reductase, EC 1.1.1.169
   2-Dehydropantoate + H+ + NADPH <-> NADP+ + (R)-Pantoate  (cytosol)
   Genes: 0000000.0.peg.1717 [g1] or 0000000.0.peg.3461 [g250]

2. Phosphopantetheine adenylyltransferase (EC 2.7.7.3)
   ATP + H+ + Pantetheine 4'-phosphate -> Dephospho-CoA + Diphosphate  (cytosol)
   Genes: 0000000.0.peg.3426 [g616]

3. (R)-4-Phosphopantothenate:L-cysteine ligase EC:6.3.2.5
   D-4'-Phosphopantothenate + CTP + L-cysteine -> N-((R)-4-Phosphopantothenoyl)-L-cysteine + CMP + H+ + Diphosphate  (cytosol)
   Genes: 0000000.0.peg.2135 [g593]

Genes: 0000000.0.peg.1717, 0000000.0.peg.3461, 0000000.0.peg.3426, 0000000.0.peg.2135